One subsystem of iBsu1147R (tibbdc/ECMpy), a genome-scale metabolic model of Bacillus subtilis subsp. subtilis str. 168: 3 reactions and 4 genes.
The model file names no subsystems; reactions are grouped by the subsystem or pathway that their identifiers have in BiGG, VMH, KEGG or MetaCyc, so a group may be only a fragment of its pathway.

1. Purine nucleoside phosphorylase (EC 2.4.2.1)
   Orthophosphate + N-Ribosylnicotinamide ⇌ Nicotinamide + alpha-D-Ribose 1-phosphate  (cytosol)
   Genes: pupG or deoD

2. Purine nucleoside phosphorylase (EC 2.4.2.1)
   Nicotinate D-ribonucleoside + Orthophosphate ⇌ Nicotinate + alpha-D-Ribose 1-phosphate  (cytosol)
   Genes: pupG or deoD

3. 5'-nucleotidase yjjG (EC 3.1.3.5);2',3'-cyclic-nucleotide 2'-phosphodiesterase (EC 3.1.4.16)|5'-nucleotidase (EC 3.1.3.5)(BSU07840)
   H2O + Nicotinate D-ribonucleotide → H+ + Nicotinate D-ribonucleoside + Orthophosphate  (cytosol)
   Genes: yfkN or pynN

Genes: pupG, deoD, yfkN, pynN

Subsystem: NAD Metabolism